AGORA2 Vibrio mimicus VM223: Tetrahydrobiopterin metabolism
Organism: Vibrio mimicus VM223
4 reactions and 3 genes.

1. GTP Cyclohydrolase I, EC 3.5.4.16
   GTP + H2O -> 7,8-dihydroneopterin 3-triphosphate(4-) + Formate + H+  (cytosol)
   Genes: 675820.3.839_1.peg
   Rhea 17476; KEGG R00424; MetaNetX MNXR100453

2. Tetrahydrobiopterin-4A-Carbinolamine Dehydratase
   4a-hydroxytetrahydrobiopterin -> 6,7-dihydrobiopterin + H2O  (cytosol)
   Genes: VMA_RS06075
   MetaNetX MNXR104802

3. 6, 7-Dihydropteridine Reductase, EC 1.5.1.34
   6,7-dihydrobiopterin + H+ + NADH -> NAD+ + 5,6,7,8-tetrahydrobiopterin  (cytosol)
   Genes: VMA_RS09680
   MetaNetX MNXR97436

4. NADPH:6, 7-Dihydropteridine Oxidoreductase Ec:1.5.1.34
   6,7-dihydrobiopterin + H+ + NADPH -> NADP+ + 5,6,7,8-tetrahydrobiopterin  (cytosol)
   Genes: VMA_RS09680
   MetaNetX MNXR105334

Genes: VMA_RS09680, 675820.3.839_1.peg, VMA_RS06075